One subsystem of AGORA2 Escherichia coli O104 H4 str GOS2, a genome-scale metabolic model of Escherichia coli O104 H4 str GOS2, version 2.01: 33 reactions and 53 genes.

1. Alditol:NADP+ 1-oxidoreductase
   Glycitol + NADP+ <=> Aldose + H+ + NADPH  (cytosol)
   Genes: WP_001058807.1

2. Alditol:NAD+ 1-oxidoreductase
   Glycitol + NAD+ <=> Aldose + H+ + NADH  (cytosol)
   Genes: WP_001058807.1

3. alpha-D-Glucose:NADP+ 1-oxidoreductase
   NADP+ + D-glucitol <=> D-glucose + H+ + NADPH  (cytosol)
   Genes: WP_001058807.1

4. xylose isomerase, EC 5.3.1.5
   D-glucose <=> D-Fructose  (cytosol)
   Genes: (WP_001149592.1 or IQC_RS0125540) or (WP_000789986.1 or IQC_RS0100370)

5. D-Fructose 2-phosphate phosphatase
   beta-D-Fructose 2-phosphate + H2O <=> D-Fructose + H+ + phosphate  (cytosol)
   Genes: WP_001299673.1

6. Hexokinase (D-Fructose:ATP), EC 2.7.1.1, 2.7.1.4
   ATP + D-Fructose => ADP + D-Fructose 6-phosphate + H+  (cytosol)

7. ADP:D-fructose-6-phosphate 1-phosphotransferase
   ADP + D-Fructose 6-phosphate <=> AMP + D-Fructose 1,6-bisphosphate + H+  (cytosol)
   Genes: WP_000350265.1 or IQC_RS0101275 or IQC_RS0108935 or WP_001300603.1 or WP_000160872.1

8. mannitol-1-phosphate 5-dehydrogenase, EC 1.1.1.17
   D-Mannitol 1-phosphate + NAD+ <=> D-Fructose 6-phosphate + H+ + NADH  (cytosol)
   Genes: (WP_071525581.1 or WP_000645424.1 or WP_071589002.1 or IQC_RS0123700 or WP_071524575.1) or (WP_071524575.1 or WP_071589002.1 or IQC_RS0123700 or WP_000645424.1 or WP_071525581.1)

9. Mannose-6-Phosphate Isomerase, EC 5.3.1.8
   D-Mannose 6-phosphate <=> D-Fructose 6-phosphate  (cytosol)
   Genes: IQC_RS0109420 or WP_001170701.1 or IQC_RS0122610

10. sorbitol-6-phosphate dehydrogenase, EC 1.1.1.140
   NAD+ + D-Sorbitol 6-phosphate <=> D-Fructose 6-phosphate + H+ + NADH  (cytosol)
   Genes: IQC_RS0117835 or IQC_RS0117835

11. Ketohexokinase, EC 2.7.1.3
   ATP + D-Fructose => ADP + D-Fructose 1-phosphate + H+  (cytosol)
   Genes: IQC_RS0113480

12. D-Fructose 1-Phosphate D-Glyceraldehyde-3-Phosphate-Lyase, EC 4.1.2.13
   D-Fructose 1-phosphate <=> Dihydroxyacetone phosphate + D-Glyceraldehyde  (cytosol)
   Genes: IQC_RS0120785

13. L-fuculose 1-phosphate aldolase, EC 4.1.2.17
   L-Fuculose 1-phosphate <=> Dihydroxyacetone phosphate + (S)-lactaldehyde  (cytosol)
   Genes: IQC_RS0117350 or IQC_RS0115565

14. Rhamnulose-1-phosphate aldolase, EC 4.1.2.19
   L-Rhamnulose 1-phosphate <=> Dihydroxyacetone phosphate + (S)-lactaldehyde  (cytosol)
   Genes: WP_001179764.1 or IQC_RS0122065

15. Triokinase, EC 2.7.1.28
   ATP + D-Glyceraldehyde => ADP + Glyceraldehyde 3-phosphate + H+  (cytosol)
   Genes: WP_001299416.1 or IQC_RS0118705 or WP_000706355.1

16. alpha-D-mannosyl-3-phosphoglycerate phosphohydrolase
   2-(alpha-D-Mannosyl)-3-phosphoglycerate + H2O <=> H+ + 2(alpha-D-Mannosyl)-D-glycerate + phosphate  (cytosol)
   Genes: WP_000213425.1

17. ATP:erythritol 4-phosphotransferase
   ATP + Erythritol <=> ADP + D-Erythritol 4-phosphate  (cytosol)
   Genes: IQC_RS0122190 or WP_000136788.1

18. Fructose-2, 6-Bisphosphate 2-Phosphatase, EC 3.1.3.46
   beta-D-fructofuranose 2,6-bisphosphate(4-) + H2O => D-Fructose 6-phosphate + phosphate  (cytosol)
   Genes: IQC_RS0111870

19. L-fucose isomerase, EC 5.3.1.25
   L-fucose <=> L-fuculose  (cytosol)
   Genes: IQC_RS0117360 or WP_000724173.1

20. L-fuculokinase, EC 2.7.1.51
   ATP + L-fuculose => ADP + L-Fuculose 1-phosphate + H+  (cytosol)
   Genes: IQC_RS0117365 or WP_000808376.1

21. Fucokinase, EC 2.7.1.52
   ATP + L-fucose => ADP + L-Fucose 1-phosphate + H+  (cytosol)
   Genes: WP_000091263.1 or IQC_RS0106120

22. Hexokinase (D-Mannose:ATP), EC 2.7.1.1, 2.7.1.7
   ATP + D-Mannose => ADP + H+ + D-Mannose 6-phosphate  (cytosol)

23. Phosphomannomutase, EC 5.4.2.8
   D-Mannose 1-phosphate <=> D-Mannose 6-phosphate  (cytosol)
   Genes: IQC_RS0109410

24. Mannose-1-Phosphate Guanylyltransferase (GDP), EC 2.7.7.22
   GDP + H+ + D-Mannose 1-phosphate => GDP-alpha-D-mannose(2-) + phosphate  (cytosol)
   Genes: IQC_RS0109420 or IQC_RS0109420

25. GDP-D-Mannose Dehydratase, EC 4.2.1.47
   GDP-alpha-D-mannose(2-) => GDP-4-dehydro-6-deoxy-alpha-D-mannose(2-) + H2O  (cytosol)
   Genes: WP_000048190.1 or IQC_RS0109440

26. GDP-L-Fucose Synthase, EC 1.1.1.271
   GDP-4-dehydro-6-deoxy-alpha-D-mannose(2-) + H+ + NADPH => GDP-L-fucose(2-) + NADP+  (cytosol)
   Genes: IQC_RS0109435

27. Alpha-galactosidase (EC 3.2.1.22)
   H2O + mannotriose (beta-1,4) <=> D-Galactose + Melibiose  (cytosol)
   Genes: IQC_RS0118430

28. mannitol 1 phosphatase
   H2O + D-Mannitol 1-phosphate => D-Mannitol + phosphate  (cytosol)
   Genes: IQC_RS0121525

29. L-rhamnose isomerase, EC 5.3.1.14
   L-Rhamnose <=> L-Rhamnulose  (cytosol)
   Genes: (WP_001325794.1 or IQC_RS0122070) or (WP_001325794.1 or IQC_RS0122070)

30. rhamnulokinase, EC 2.7.1.5
   ATP + L-Rhamnulose => ADP + H+ + L-Rhamnulose 1-phosphate  (cytosol)
   Genes: IQC_RS0122075 or WP_000144117.1

31. salicylaldehyde:NAD+ oxidoreductase
   H2O + NAD+ + Salicylaldehyde <=> 2 H+ + NADH + Salicylic acid, o-Hydroxybenzoic acid  (cytosol)
   Genes: WP_001289162.1 or IQC_RS0110035 or WP_000799956.1

32. L-sorbose 1-phosphate reductase, EC 1.1.1.-
   NADPH + L-Sorbose 1-phosphate <=> NADP+ + D-Sorbitol 6-phosphate  (cytosol)
   Genes: WP_000853221.1

33. Xylitol:NADP+ oxidoreductase, EC 1.1.1.179
   NADP+ + xylitol <=> H+ + NADPH + aldehydo-D-xylose  (cytosol)
   Genes: WP_001058807.1

Genes: WP_000350265.1, IQC_RS0101275, IQC_RS0108935, WP_001300603.1, WP_000160872.1, WP_001058807.1, WP_000213425.1, WP_001299673.1, IQC_RS0122190, WP_000136788.1, IQC_RS0120785, IQC_RS0111870, IQC_RS0117360, WP_000724173.1, IQC_RS0117365, WP_000808376.1, IQC_RS0117350, IQC_RS0115565, WP_000091263.1, IQC_RS0106120, IQC_RS0109435, WP_000048190.1, IQC_RS0109440, IQC_RS0113480, WP_071525581.1, WP_000645424.1, WP_071589002.1, IQC_RS0123700, WP_071524575.1, IQC_RS0109420, WP_001170701.1, IQC_RS0122610, IQC_RS0118430, IQC_RS0121525, IQC_RS0109410, WP_001325794.1, IQC_RS0122070, IQC_RS0122075, WP_000144117.1, WP_001179764.1, IQC_RS0122065, IQC_RS0117835, WP_001289162.1, IQC_RS0110035, WP_000799956.1, WP_000853221.1, WP_001299416.1, IQC_RS0118705, WP_000706355.1, WP_001149592.1, IQC_RS0125540, WP_000789986.1, IQC_RS0100370

Subsystem: Fructose and mannose metabolism